1502.338 (emmamglass/PATHGENN): Cysteine and methionine metabolism
Organism: Clostridium perfringens
26 reactions and 34 genes.
The model file names no subsystems; reactions are grouped by the subsystem or pathway that their identifiers have in BiGG, VMH, KEGG or MetaCyc, so a group may be only a fragment of its pathway.
The model names genes by KEGG entries, such as cpe:CPE0988. These are probably homologs, not this organism's own genes.

- L-Serine <-> Dehydroalanine + H2O in the cytosol. L-Serine hydro-lyase (deaminating) (EC 4.3.1.17), encoded by cpe:CPE0988 or cpe:CPE2624 or cpe:CPE2623 or cpf:CPF_1246.
- 3-Mercaptolactate + NAD <-> NADH + H+ + Mercaptopyruvate in the cytosol. 3-Mercaptolactate:NAD+ oxidoreductase (EC 1.1.1.27), encoded by cpe:CPE0103.
- Mercaptopyruvate + Sulfite <-> Pyruvate + H2S2O3 in the cytosol. 3-Mercaptopyruvate:cyanide sulfurtransferase (EC 2.8.1.2), encoded by ipo:Ilyop_2771.
- L-Cystine + H2O <-> Thiocysteine + NH3 + Pyruvate in the cytosol. L-Cystine L-Cysteine-Lyase (Deaminating) (EC 4.4.1.1, 4.4.1.8), encoded by cpf:CPF_0169.
- L-Glutamate + Mercaptopyruvate <-> 2-Oxoglutarate + L-Cysteine in the cytosol. CGT (EC 2.6.1.1, 2.6.1.3), encoded by cpe:CPE1670.
- L-Cysteate + 2-Oxoglutarate <-> 3-Sulfopyruvate + L-Glutamate in the cytosol. L-Cysteate:2-oxoglutarate aminotransferase (EC 2.6.1.1), encoded by cpe:CPE1670.
- 2-Oxoglutarate + 3-Sulfinoalanine <-> 3-Sulfinopyruvate + L-Glutamate in the cytosol. 3-Sulfino-L-Alanine:2-Oxoglutarate Aminotransferase (EC 2.6.1.1), encoded by cpe:CPE1670.
- 4-methylthio 2-oxobutyrate + L-Glutamate <-> 2-Oxoglutarate + L-Methionine in the cytosol. 2-keto-4-methylthiobutyrate transamination (EC 2.6.1.5, 2.6.1.57), encoded by mdv:C5Q96_00430.
- L-Methionine + H2O + ATP -> Phosphate + PPi + S-Adenosyl-L-methionine + H+ in the cytosol. Methionine Adenosyltransferase (EC 2.5.1.6), encoded by cpf:CPF_2435.
- DNA cytosine + S-Adenosyl-L-methionine <-> DNA 5-methylcytosine + S-Adenosyl-homocysteine + H+ in the cytosol. DNA (cytosine-5-)-methyltransferase (EC 2.1.1.37), encoded by cac:CA_C1501 or azi:AzCIB_0130 or ank:AnaeK_3948 or cbo:CBO2328.
- H2O + S-Adenosyl-homocysteine <-> S-Ribosylhomocysteine + Adenine in the cytosol. S-Adenosyl-L-homocysteine homocysteinylribohydrolase (EC 3.2.2.9), encoded by bww:bwei_1613 or cpf:CPF_1305 or cpf:CPF_0063.
- 5-Methylthioadenosine + H2O <-> 5-Methylthio-D-ribose + Adenine in the cytosol. 5'-methylthioadenosine nucleosidase (EC 3.2.2.16, 3.2.2.9), encoded by bww:bwei_1613 or cpf:CPF_1305 or cpf:CPF_0063.
- methylthioribose-1-phosphate + Adenine -> Phosphate + 5-Methylthioadenosine in the cytosol. S-Methyl-5'-Thioadenosine:Phosphate S-Methyl-5-Thio-Alpha-D-Ribosyl-Transferase (EC 2.4.2.28), encoded by thef:E1B22_09150.
- Putrescine + S-Adenosylmethioninamine <-> Spermidine + H+ + 5-Methylthioadenosine in the cytosol. Putrescine Aminopropyltransferase (EC 2.5.1.16), encoded by cpe:CPE0550.
- Spermine + H+ + 5-Methylthioadenosine <-> Spermidine + S-Adenosylmethioninamine in the cytosol. S-Adenosylmethioninamine:Spermidine 3-Aminopropyltransferase (EC 2.5.1.16, 2.5.1.22), encoded by cpe:CPE0550.
- S-Ribosylhomocysteine -> N-(3-Oxododecanoyl)homoserine lactone + Homocysteine in the cytosol. S-(5-deoxy-D-ribos-5-yl)-L-homocysteine homocysteine-lyase[(4S)-4,5-dihydroxypentan-2,3-dione-forming] (EC 4.4.1.21), encoded by cpe:CPE0178.
- H2O + S-Adenosyl-homocysteine <-> Homocysteine + Adenosine in the cytosol. ADENOSYLHOMOCYSTEINASE-RXN (EC 3.3.1.1), encoded by stl:stu0293.
- Homocysteine + 5-Methyltetrahydrofolate <-> L-Methionine + Tetrahydrofolate in the cytosol. 5-Methyltetrahydrofolate:L-homocysteine S-methyltransferase (EC 2.1.1.13), encoded by cpr:CPR_1406.
- H2O + L-Methionine -> MTTL + NH3 + 2-Oxobutyrate in the cytosol. L-Methionine methanethiol-lyase (deaminating) (EC 4.4.1.11), encoded by cbi:CLJ_B0032 or fls:GLV81_04250.
- S-Adenosyl-L-methionine + H+ -> S-Adenosylmethioninamine + CO2 in the cytosol. Adenosylmethionine Decarboxylase (EC 4.1.1.50), encoded by cpe:CPE0548.
- H2O + L-Cysteine -> NH3 + Pyruvate + H+ + H2S in the cytosol. L-Cysteine Hydrogen-Sulfide-Lyase (Deaminating; Pyruvate-Forming) (EC 4.1.99.1, 4.4.1.1, 4.4.1.28), encoded by mig:Metig_0767 or cpf:CPF_0169.
- O-Acetyl-L-homoserine + H2S -> Acetate + Homocysteine in the cytosol. O-Acetyl-L-Homoserine:Hydrogen Sulfide S-(3-Amino-3-Carboxypropyl)Transferase (EC 2.5.1.49, 4.2.99.10), encoded by bko:CKF48_03020 or aeq:AEQU_1955.
- H2S + O-Acetyl-L-serine -> Acetate + L-Cysteine in the cytosol. Cysteine Synthase (EC 2.5.1.47, 2.5.1.65), encoded by cpe:CPE1322 or pfla:Pflav_073950 or cpr:CPR_0166.
- 3-Sulfinoalanine + H+ <-> Sulfur dioxide + L-Alanine in the cytosol. 3-Sulfino-L-alanine 4-carboxy-lyase (EC 4.1.1.12), encoded by cpe:CPE0341 or cpe:CPE1001.
- Acetyl-CoA + L-Serine <-> CoA + O-Acetyl-L-serine in the cytosol. Serine Acetyltransferase (EC 2.3.1.30), encoded by cpe:CPE1321.
- (2R)-2-azaniumyl-4-{[(2R)-2-azaniumyl-2-carboxylatoethyl]sulfanyl}butanoate + H2O -> NH3 + Pyruvate + Homocysteine in the cytosol. Beta-cystathionase (EC 4.4.1.8), encoded by cpf:CPF_0169.

Genes: cpe:CPE0988, cpe:CPE2624, cpe:CPE2623, cpf:CPF_1246, bww:bwei_1613, cpf:CPF_1305, cpf:CPF_0063, cpf:CPF_2435, stl:stu0293, ipo:Ilyop_2771, bko:CKF48_03020, aeq:AEQU_1955, thef:E1B22_09150, cac:CA_C1501, azi:AzCIB_0130, ank:AnaeK_3948, cbo:CBO2328, cpe:CPE0103, cpe:CPE1322, pfla:Pflav_073950, cpr:CPR_0166, cpe:CPE0341, cpe:CPE1001, cpr:CPR_1406, cbi:CLJ_B0032, fls:GLV81_04250, cpe:CPE1670, cpe:CPE0548, mig:Metig_0767, cpf:CPF_0169, mdv:C5Q96_00430, cpe:CPE1321, cpe:CPE0178, cpe:CPE0550